One subsystem of AGORA2 Escherichia coli KTE167, a genome-scale metabolic model of Escherichia coli KTE167, version 2.01: 9 reactions and 11 genes.

1. Ferrochelatase, Cytosol
   Fe2+ + Protoporphyrin → 2 H+ + Protoheme  (cytosol)
   Genes: WKM_RS22095

2. Heme O synthase, EC 2.5.1.-
   Farnesyl diphosphate + H2O + Protoheme → Heme O + Diphosphate  (cytosol)
   Genes: WKM_RS22320

3. glutamate-1-semialdehyde aminotransferase, EC 5.4.3.8
   L-Glutamate 1-semialdehyde ⇌ 5-Amino-4-oxopentanoate  (cytosol)
   Genes: WKM_RS14130

4. Porphobilinogen Synthase, EC 4.2.1.24
   2 5-Amino-4-oxopentanoate → 2 H2O + H+ + Porphobilinogen  (cytosol)
   Genes: WKM_RS22585

5. Hydroxymethylbilane Synthase, EC 2.5.1.61, 4.3.1.8
   H2O + 4 Porphobilinogen → Hydroxymethylbilane + 4 Ammonium  (cytosol)
   Genes: WKM_RS04660

6. Uroporphyrinogen-Iii Synthase, EC 4.2.1.75
   Hydroxymethylbilane → H2O + Uroporphyrinogen III  (cytosol)
   Genes: (WP_000026030.1 or WKM_RS04665) or (WKM_RS00600 or WP_001275885.1)

7. Uroporphyrinogen Decarboxylase (Uroporphyrinogen Iii), EC 4.1.1.37
   4 H+ + Uroporphyrinogen III → 4 CO2 + Coproporphyrinogen III  (cytosol)
   Genes: WKM_RS03600

8. Coproporphyrinogen Oxidase (O2 Required), EC 1.3.3.3
   Coproporphyrinogen III + 2 H+ + O2 → 2 CO2 + 2 H2O + Protoporphyrinogen IX  (cytosol)
   Genes: WKM_RS11755

9. uroporphyrinogen decarboxylase (uroporphyrinogen I), EC 4.1.1.37
   UroporphyrinogenI + 4 H+ → 4 CO2 + Coproporphyrinogen I  (cytosol)
   Genes: WKM_RS03600

Genes: WKM_RS11755, WKM_RS22095, WKM_RS14130, WKM_RS22320, WKM_RS04660, WKM_RS22585, WP_000026030.1, WKM_RS04665, WKM_RS00600, WP_001275885.1, WKM_RS03600

Subsystem: Heme synthesis